One subsystem of Coprococcus comes ATCC 27758 (cgj-tang/MAMBO_MCMC_run), a genome-scale metabolic model of Coprococcus comes ATCC 27758: 11 reactions and 8 genes.
The model file names no subsystems; reactions are grouped by the subsystem or pathway that their identifiers have in BiGG, VMH, KEGG or MetaCyc, so a group may be only a fragment of its pathway.

reaction | equation | compartment | EC | gene rule | PMID
adenylate kinase (dTTP) | AMP + dTTP ⇌ ADP + dTDP | cytosol | - | 470146.3.peg.1840 [g45] | -
adenylate kinase (dUTP) | AMP + dUTP ⇌ ADP + dUDP | cytosol | - | 470146.3.peg.1840 [g45] | -
ATP:dUMP phosphotransferase | ATP + dUMP ⇌ ADP + dUDP | cytosol | 3.2.1.18 | 0000000.0.peg.1757 [g631] | -
adenylate kinase (CTP) | AMP + CTP ⇌ ADP + CDP | cytosol | - | 470146.3.peg.1840 [g45] | -
adenylate kinase (dATP) | AMP + dATP ⇌ ADP + dADP | cytosol | - | 470146.3.peg.1840 [g45] | -
ATP:AMP phosphotransferase Purine metabolism EC:2.7.4.11 | ATP + dAMP(2-) ⇌ ADP + dADP | cytosol | 2.7.4.11 | 0000000.0.peg.1840 [g46] | -
adenylate kinase (dCTP) | AMP + dCTP ⇌ ADP + dCDP | cytosol | - | 470146.3.peg.1840 [g45] | -
adenylate kinase (dGTP) | AMP + dGTP ⇌ ADP + dGDP | cytosol | - | 470146.3.peg.1840 [g45] | -
ITPcytidine 5-phosphotransferase | Cytidine + ITP(3-) → CMP + H+ + IDP(3-) | cytosol | 2.7.4.14 | 0000000.0.peg.1118 [g205] or 0000000.0.peg.2338 [g206] or 0000000.0.peg.317 [g207] or 0000000.0.peg.848 [g208] | -
UTPcytidine 5-phosphotransferase | Cytidine + UTP → CMP + H+ + UDP | cytosol | 2.7.1.48 | 0000000.0.peg.2903 [g204] | -
Uridine triphosphate:AMP phosphotransferase | AMP + UTP ⇌ ADP + UDP | cytosol | 2.7.4.10 | 470146.3.peg.1840 [g45] | -

Subsystem: Nucleotide interconversion